No description (dengxiao01/model_contorl), a genome-scale metabolic model of Caulobacter vibrioides CB15: subsystems with one or two reactions
The model file names no subsystems; reactions are grouped by the subsystem or pathway that their identifiers have in BiGG, VMH, KEGG or MetaCyc, so a group may be only a fragment of its pathway.

Glutamate metabolism
- L-glutamine + H2O ⇌ NH4(+) + L-glutamate in the generic compartment 1. mnxr100030 (EC 1.4.1.13, 1.4.1.14, 1.4.7.1, 2.4.2.14, 3.5.1.2, 3.5.1.38, 4.3.3.6, 6.3.4.2, 6.3.5.2, 6.3.5.4, 6.3.5.5, 6.3.5.7), encoded by glsA;CC_0276 or hisH;CC_3735 or purQ;CC_2497.

Tyrosine metabolism
- H(+) + 4-maleylacetoacetate ⇌ homogentisate + O2 in the generic compartment 1. mnxr100628 (EC 1.13.11.5), encoded by hmgA;CC_2532.

Citric Acid Cycle
- NADH + H(+) + oxaloacetate ⇌ (S)-malate + NAD(+) in the generic compartment 1. mnxr101439 (EC 1.1.1.27, 1.1.1.299, 1.1.1.37, 1.1.1.82), encoded by mdh;CC_3655.
- (S)-malate ⇌ fumarate + H2O in the generic compartment 1. mnxr99705 (EC 4.2.1.2), encoded by fumC;CC_2109.

Amino acid metabolism: Proline and Arginine metabolism
- N-acetyl-L-glutamate + L-ornithine ⇌ L-glutamate + N(2)-acetyl-L-ornithine in the generic compartment 1. mnxr102221 (EC 2.3.1.35), encoded by argJ;CC_3066.
- N-acetyl-L-glutamate 5-semialdehyde + L-glutamate ⇌ 2-oxoglutarate + N(2)-acetyl-L-ornithine in the generic compartment 1. mnxr95388 (EC 2.6.1.11), encoded by argD1;argM;CC_0584 or argD2;CC_2243.

Glycolysis/Gluconeogenesis/Entner-Doudoroff pathway
- (2R)-2-phosphoglycerate ⇌ (2R)-3-phosphoglycerate in the generic compartment 1. mnxr102547 (EC 5.4.2.1, 5.4.2.11, 5.4.2.12), encoded by gpmA;CC_2261.

Phenylalanine, tyrosine and tryptophan biosynthesis
- 1-(2-carboxyphenylamino)-1-deoxy-D-ribulose 5-phosphate ⇌ N-(5-phospho-beta-D-ribosyl)anthranilate in the generic compartment 1. mnxr103156 (EC 5.3.1.24), encoded by trpF;CC_3545.
- 3-phosphoshikimate + phosphoenolpyruvate ⇌ 5-O-(1-carboxyvinyl)-3-phosphoshikimate + phosphate in the generic compartment 1. mnxr103226 (EC 2.5.1.19), encoded by aroA;CC_3589.

Tetrahydrobiopterin
- (4aS,6R)-4a-hydroxy-L-erythro-5,6,7,8-tetrahydrobiopterin ⇌ (6R)-L-erythro-6,7-dihydrobiopterin + H2O in the generic compartment 1. mnxr104802 (EC 4.2.1.96), encoded by CC_0245.

Cofactor biosynthesis: Thiamine (B1)
- (S)-S-adenosyl-L-methionine + 5-amino-1-(5-phospho-beta-D-ribosyl)imidazole ⇌ 5'-deoxyadenosine + 4-amino-2-methyl-5-(phosphooxymethyl)pyrimidine + 3 H(+) + formate + CO + L-methionine in the generic compartment 1. mnxr108194 (EC 4.1.99.17), encoded by thiC;CC_2029.

Lysine biosynthesis
- NADH + (2S,4S)-4-hydroxy-2,3,4,5-tetrahydrodipicolinate + H(+) ⇌ (S)-2,3,4,5-tetrahydrodipicolinate + NAD(+) + H2O in the generic compartment 1. mnxr108727 (EC 1.17.1.8), encoded by dapB;CC_3550.
- UDP-N-acetyl-alpha-D-muramoyl-L-alanyl-gamma-D-glutamyl-meso-2,6-diaminoheptanedioate + H(+) + ADP + phosphate ⇌ ATP + meso-2,6-diaminoheptanedioate + UDP-N-acetyl-alpha-D-muramoyl-L-alanyl-D-glutamate in the generic compartment 1. mnxr147821 (EC 6.3.2.13), encoded by murE;CC_2559.

Peptidoglycan biosynthesis
- di-trans,octa-cis-undecaprenyl diphosphate + H2O ⇌ H(+) + di-trans,octa-cis-undecaprenyl phosphate + phosphate in the generic compartment 1. mnxr109723 (EC 3.6.1.27), encoded by uppP;bacA;upk;CC_3605.
- UDP + H(+) + di-trans-octa-cis-undecaprenyl diphospho-[N-acetyl-alpha-D-glucosaminyl-(1->4)]-N-acetyl-alpha-D-muramoyl-L-alanyl-D-glutamyl-meso-2,6-diaminopimeloyl-D-alanyl-D-alanine ⇌ UDP-N-acetyl-alpha-D-glucosamine + di-trans-octa-cis-undecaprenyl diphospho-N-acetyl-alpha-D-muramoyl-L-alanyl-D-glutamyl-meso-2,6-diaminopimeloyl-D-alanyl-D-alanine in the generic compartment 1. mnxr151860 (EC 2.4.1.227), encoded by murG;CC_2551.

Phenylpropanoid biosynthesis
- 2 H(+) + (E)-ferulate + NADPH ⇌ NADP(+) + (E)-coniferaldehyde + H2O in the generic compartment 1. mnxr109771 (EC 1.2.1.68), encoded by calB;CC_1849.

superpathway of pyridoxal 5'-phosphate biosynthesis and salvage
- NADH + 3-amino-2-oxopropyl phosphate + CO2 ⇌ 4-(phosphooxy)-L-threonine + NAD(+) in the generic compartment 1. mnxr109874 (EC 1.1.1.262), encoded by pdxA;CC_1686.

Vitamin B6 metabolism
- 3-amino-2-oxopropyl phosphate + 1-deoxy-D-xylulose 5-phosphate ⇌ H(+) + pyridoxine 5'-phosphate + phosphate + 2 H2O in the generic compartment 1. mnxr109875 (EC 2.6.99.2), encoded by pdxJ;CC_1557.

Amino acid metabolism: Lysine biosynthesis
- (2S,4S)-4-hydroxy-2,3,4,5-tetrahydrodipicolinate + H(+) + H2O ⇌ pyruvate + L-aspartate 4-semialdehyde in the generic compartment 1. mnxr113514 (EC 4.3.3.7), encoded by dapA;CC_1195.
- (2S,4S)-4-hydroxy-2,3,4,5-tetrahydrodipicolinate + H(+) + NADPH ⇌ (S)-2,3,4,5-tetrahydrodipicolinate + NADP(+) + H2O in the generic compartment 1. mnxr148597 (EC 1.17.1.8), encoded by dapB;CC_3550.

Amino sugar and nucleotide sugar metabolism
- GDP-4-dehydro-alpha-D-rhamnose + L-glutamate ⇌ GDP-alpha-D-perosamine + 2-oxoglutarate in the generic compartment 1. mnxr113799 (EC 2.6.1.102), encoded by per;CC_1012.

superpathway of hexuronide and hexuronate degradation
- keto-D-tagaturonate ⇌ aldehydo-D-galacturonate in the generic compartment 1. mnxr115902 (EC 5.3.1.12), encoded by uxaC;CC_1490.

Pyruvate metabolism/TCA Reactions
- oxaloacetate + phosphate ⇌ hydrogencarbonate + phosphoenolpyruvate in the generic compartment 1. mnxr116110 (EC 4.1.1.31), encoded by ppc;CC_1493.

molybdenum cofactor biosynthesis
- (8S)-3',8-cyclo-7,8-dihydroguanosine 5'-triphosphate ⇌ cyclic pyranopterin phosphate + diphosphate in the generic compartment 1. mnxr121181 (EC 4.6.1.17), encoded by moaC;CC_0014.

CDP-diacylglycerol biosynthesis III
- an acyl phosphate + sn-glycerol 3-phosphate ⇌ a 1-acyl-sn-glycero-3-phosphate + phosphate in the generic compartment 1. mnxr122885 (EC 2.3.1.275), encoded by plsY;CC_2446.

Cysteine and methionine metabolism
- acetyl-CoA + L-homoserine ⇌ CoA + O-acetyl-L-homoserine in the generic compartment 1. mnxr145261 (EC 2.3.1.31), encoded by metXA;CC_0525.

Oxidative Phosphorylation
- diphosphate + H2O ⇌ H(+) + 2 phosphate in the generic compartment 1. mnxr145285 (EC 3.1.3.1, 3.1.3.2, 3.6.1.1, 3.6.2.1), encoded by ppa;CC_0047.

Methionine Metabolism
- tetrahydropteroyltri-L-glutamate + L-methionine ⇌ L-homocysteine + 5-methyltetrahydropteroyltri-L-glutamate in the generic compartment 1. mnxr145603 (EC 2.1.1.14), encoded by metE;CC_0482.
- S-adenosyl-L-homocysteine + H2O ⇌ adenosine + L-homocysteine in the generic compartment 1. mnxr190611 (EC 3.3.1.1), encoded by ahcY;CC_0257.

Calvin-Benson-Bassham cycle
- D-ribulose 5-phosphate ⇌ aldehydo-D-ribose 5-phosphate in the generic compartment 1. mnxr146354 (EC 5.3.1.6, 5.3.1.9), encoded by rpiA;CC_2303.

Glycine, serine and threonine metabolism
- (1S,2R)-1-C-(indol-3-yl)glycerol 3-phosphate + L-serine ⇌ D-glyceraldehyde 3-phosphate + L-tryptophan + H2O in the generic compartment 1. mnxr146414 (EC 4.2.1.20), encoded by trpA;CC_3543 or trpB;CC_3544.

Tryptophan metabolism
- N-formyl-L-kynurenine ⇌ O2 + L-tryptophan in the generic compartment 1. mnxr146593 (EC 1.13.11.11, 1.13.11.52), encoded by kynA;CC_2886.

D-Glutamine and D-glutamate metabolism
- H(+) + ADP + UDP-N-acetyl-alpha-D-muramoyl-L-alanyl-D-glutamate + phosphate ⇌ D-glutamate + ATP + UDP-N-acetyl-alpha-D-muramoyl-L-alanine in the generic compartment 1. mnxr146663 (EC 6.3.2.9), encoded by murD;CC_2556.

superpathway of pentose and pentitol degradation
- D-xylonate ⇌ 2-dehydro-3-deoxy-D-arabinonate + H2O in the generic compartment 1. mnxr147660 (EC 4.2.1.82), encoded by xylD;CC_0819.

Carbohydrates and related molecules
- 3-deoxy-D-glycero-2,5-hexodiulosonate ⇌ 5-dehydro-4-deoxy-D-glucuronate in the generic compartment 1. mnxr148697 (EC 5.3.1.17), encoded by kduI;CC_1491.

uracil degradation III
- NADH + FMNH2 + uracil + O2 ⇌ FMN + H(+) + (Z)-3-ureidoacrylate + NAD(+) + H2O in the generic compartment 1. mnxr150697 (EC 1.14.99.46), encoded by rutA;CC_2798.

L-phenylalanine degradation I (aerobic)
- (6R)-L-erythro-5,6,7,8-tetrahydrobiopterin + O2 + L-phenylalanine ⇌ (4aS,6R)-4a-hydroxy-L-erythro-5,6,7,8-tetrahydrobiopterin + L-tyrosine in the generic compartment 1. mnxr151736 (EC 1.14.16.1), encoded by phhA;CC_1612.

Lipopolysaccharide Biosynthesis / Recycling
- D-arabinose 5-phosphate + phosphoenolpyruvate + H2O ⇌ 3-deoxy-alpha-D-manno-2-octulosonate-8-phosphate + phosphate in the generic compartment 1. mnxr152039 (EC 2.5.1.55, 4.1.2.16), encoded by kdsA;CC_1429.

Biomass and maintenance functions
- H(+) + ADP + phosphate ⇌ ATP + H2O in the generic compartment 1. mnxr153054 (EC 2.3.1.193, 2.7.1.1, 2.7.1.2, 2.7.11.24, 3.1.3.1, 3.1.3.2, 3.1.3.29, 3.4.21.53, 3.6.1.-, 3.6.1.15, 3.6.1.3, 3.6.1.5, 3.6.1.8, 3.6.2.1, 3.6.3.1, 3.6.3.10, 3.6.3.11, 3.6.3.12, 3.6.3.14, 3.6.3.15, 3.6.3.16, 3.6.3.17, 3.6.3.18, 3.6.3.19, 3.6.3.2, 3.6.3.20, 3.6.3.21, 3.6.3.22, 3.6.3.23, 3.6.3.24, 3.6.3.25, 3.6.3.26, 3.6.3.27, 3.6.3.28, 3.6.3.29, 3.6.3.3, 3.6.3.30, 3.6.3.31, 3.6.3.32, 3.6.3.33, 3.6.3.34, 3.6.3.35, 3.6.3.36, 3.6.3.37, 3.6.3.38, 3.6.3.39, 3.6.3.4, 3.6.3.40, 3.6.3.41, 3.6.3.42, 3.6.3.43, 3.6.3.44, 3.6.3.46, 3.6.3.47, 3.6.3.48, 3.6.3.49, 3.6.3.5, 3.6.3.50, 3.6.3.51, 3.6.3.52, 3.6.3.53, 3.6.3.54, 3.6.3.55, 3.6.3.6, 3.6.3.7, 3.6.3.8, 3.6.3.9, 3.6.4.1, 3.6.4.10, 3.6.4.11, 3.6.4.12, 3.6.4.13, 3.6.4.2, 3.6.4.3, 3.6.4.4, 3.6.4.5, 3.6.4.6, 3.6.4.7, 3.6.4.8, 3.6.4.9, 5.6.1.1, 5.6.1.7, 5.6.1.8, 7.1.2.1, 7.1.2.2, 7.6.2.1, 7.6.2.2), encoded by ruvA;CC_3237 or ruvB;CC_3236 or uup;hfaC;CC_2631.

Biosynthesis of steroids
- CTP + H(+) + 2-C-methyl-D-erythritol 4-phosphate ⇌ diphosphate + 4-CDP-2-C-methyl-D-erythritol in the generic compartment 1. mnxr153215 (EC 2.7.7.60), encoded by ispDF;CC_1738.
- CMP + 2-C-methyl-D-erythritol 2,4-cyclic diphosphate ⇌ 4-CDP-2-C-methyl-D-erythritol 2-phosphate in the generic compartment 1. mnxr188381 (EC 4.6.1.12), encoded by ispDF;CC_1738.

Thiamine metabolism
- CO2 + 1-deoxy-D-xylulose 5-phosphate ⇌ H(+) + pyruvate + D-glyceraldehyde 3-phosphate in the generic compartment 1. mnxr153417 (EC 2.2.1.7), encoded by dxs;CC_2068.

Pantothenate and CoA biosynthesis
- (2S)-2-acetolactate + H(+) + NADPH ⇌ NADP(+) + (2R)-2,3-dihydroxy-3-methylbutanoate in the generic compartment 1. mnxr173045 (EC 1.1.1.383, 1.1.1.86), encoded by ilvC;CC_2120.

Glycine and Serine Metabolism
- (6R)-5,10-methylene-5,6,7,8-tetrahydrofolate + glycine + H2O ⇌ (6S)-5,6,7,8-tetrahydrofolate + L-serine in the generic compartment 1. mnxr188117 (EC 2.1.2.1), encoded by glyA;CC_1357.

Folate Metabolism
- (6S)-10-formyltetrahydrofolate + H(+) ⇌ 5,10-methenyltetrahydrofolate + H2O in the generic compartment 1. mnxr188454 (EC 1.5.1.15, 3.5.4.9), encoded by folD;CC_1217.
- (6R)-5,10-methylene-5,6,7,8-tetrahydrofolate + NADP(+) ⇌ 5,10-methenyltetrahydrofolate + NADPH in the generic compartment 1. mnxr188456 (EC 1.5.1.15, 1.5.1.5), encoded by folD;CC_1217.

Purine metabolism (De novo)
- N(1)-(5-phospho-beta-D-ribosyl)glycinamide + H(+) + ADP + phosphate ⇌ 5-phospho-beta-D-ribosylamine + glycine + ATP in the generic compartment 1. mnxr188698 (EC 6.3.4.13), encoded by purD;CC_0297.

Nucleotides
- adenosine 5'-phosphosulfate + diphosphate ⇌ H(+) + ATP + sulfate in the generic compartment 1. mnxr188820 (EC 2.7.7.4), encoded by cysD;CC_1483.
- diphosphate + H(+) + dTMP ⇌ dTTP + H2O in the generic compartment 1. mnxr97809 (EC 3.6.1.-, 3.6.1.19, 3.6.1.23, 3.6.1.55, 3.6.1.8, 3.6.1.9), encoded by CC_2342.

TCA cycle;CO2 fixation
- succinyl-CoA + ADP + phosphate ⇌ succinate + ATP + CoA in the generic compartment 1. mnxr188878 (EC 6.2.1.5), encoded by sucC;CC_0337.

Pyruvate metabolism
- acetyl-CoA + diphosphate + AMP ⇌ acetate + ATP + CoA in the generic compartment 1. mnxr190571 (EC 6.2.1.1, 6.2.1.17), encoded by acsA;CC_3581.

Cofactor and Prosthetic Group Biosynthesis, Pantothenate and CoA Biosynthesis
- 3'-dephospho-CoA + diphosphate ⇌ H(+) + (R)-4'-phosphopantetheine + ATP in the generic compartment 1. mnxr190696 (EC 2.7.7.3), encoded by coaD;CC_1581.

ROS Detoxification
- 2 superoxide + 2 H(+) ⇌ H2O2 + O2 in the generic compartment 1. mnxr191196 (EC 1.15.1.1), encoded by sodC;CC_1579.
- 2 H2O2 ⇌ O2 + 2 H2O in the generic compartment 1. mnxr96455 (EC 1.11.1.21, 1.11.1.6, 1.14.18.1), encoded by katG;CC_3043.

Fluorobenzoate degradation
- N-acetyl-alpha-D-glucosamine 1-phosphate + H(+) + ADP ⇌ N-acetyl-D-glucosamine + ATP in the generic compartment 1. mnxr192579 (EC 1.1.1.124, 1.1.1.138, 1.1.1.14, 1.1.1.67, 1.1.99.11, 1.14.13.50, 2.5.1.18, 2.5.1.48, 2.7.1.-, 2.7.1.162, 2.7.1.221, 2.7.1.59, 3.2.1.14, 3.2.1.165, 4.1.3.3, 4.2.1.66, 5.1.3.8), encoded by amgK;CC_3535.

Alanine and Aspartate Metabolism
- D-alanine ⇌ L-alanine in the generic compartment 1. mnxr95693 (EC 2.6.1.21, 5.1.1.1), encoded by alr;CC_1661.

beta-Alanine metabolism
- L-alanine + 3-oxopropanoate ⇌ beta-alanine + pyruvate in the generic compartment 1. mnxr95865 (EC 2.6.1.18), encoded by aptA;CC_3143.

Aromatic Compounds Degradation, B Ketoadipate pathway
- NADH + 2 H(+) + (E)-ferulate ⇌ (E)-coniferaldehyde + NAD(+) + H2O in the generic compartment 1. mnxr96813 (EC 1.2.1.68), encoded by calB;CC_1849.

Glycerophospholipid metabolism
- NADH + H(+) + dihydroxyacetone phosphate ⇌ sn-glycerol 3-phosphate + NAD(+) in the generic compartment 1. mnxr99876 (EC 1.1.1.8, 1.1.1.94, 1.1.5.3), encoded by gpsA;CC_0070.